ROS detoxification in Bacillus wiedmannii MM3
Subsystem of AGORA2 Bacillus wiedmannii MM3, a genome-scale metabolic model of Bacillus wiedmannii MM3, version 2.01. It holds 3 reactions and 20 genes.

1. Superoxide Dismutase (SPODM), EC 1.15.1.1
   2 H+ + 2 superoxide → Hydrogen peroxide + O2  (cytosol)
   Genes: (BCERE0006_RS20155 or BCERE0006_RS25880) or BCERE0006_RS06760 or BCERE0006_RS23410

2. hydrogen peroxide reductase (thioredoxin) (THIORDXi), EC 1.11.1.7
   Hydrogen peroxide + Reduced thioredoxin → 2 H2O + Oxidized thioredoxin  (cytosol)
   Genes: BCERE0006_RS23565 or BCERE0006_RS09775 or BCERE0006_RS21520 or WP_000448622.1 or BCERE0006_RS10645 or BCERE0006_RS03495 or BCERE0006_RS01825 or BCERE0006_RS05750 or WP_001053275.1

3. Hydrogen-Peroxide:Hydrogen-Peroxide Oxidoreductase Ec:1.11.1.6 (r0010)
   2 Hydrogen peroxide → 2 H2O + O2  (cytosol)
   Genes: (BCERE0006_RS14080 or BCERE0006_RS03910 or BCERE0006_RS05245 or WP_001069188.1 or WP_000500333.1 or BCERE0006_RS23260 or WP_000344199.1) or (WP_000500333.1 or WP_001069188.1 or WP_000344199.1 or BCERE0006_RS23260 or BCERE0006_RS03910 or BCERE0006_RS14080 or BCERE0006_RS05245)